Empty model structure (CompBtBs/COBRAxy): ['L-tyrosine exchange']
Organism: an organism or community that the file does not name
1 reaction.

Boundary reactions, extracellular, both ways: tyrosinex.